Cardiolipin Biosynthesis CL(i-13:0/a-25:0/i-21:0/i-24:0) (SMP0056848, PW057769)

Organism: Homo sapiens
Category: Disease

Description:
Cardiolipin (CL) is an important component of the inner mitochondrial membrane where it constitutes about 20% of the total lipid composition. It is essential for the optimal function of numerous enzymes that are involved in mitochondrial energy metabolism. (Wikipedia) Cardiolipin biosynthesis occurs mainly in the mitochondria, but there also exists an alternative synthesis route for CDP-diacylglycerol that takes place in the endoplasmic reticulum. This second route may supplement this pathway. All membrane-localized enzymes are coloured dark green in the image. First, dihydroxyacetone phosphate (or glycerone phosphate) from glycolysis is used by the cytosolic enzyme glycerol-3-phosphate dehydrogenase [NAD(+)] to synthesize sn-glycerol 3-phosphate. Second, the mitochondrial outer membrane enzyme glycerol-3-phosphate acyltransferase esterifies an acyl-group to the sn-1 position of sn-glycerol 3-phosphate to form 1-acyl-sn-glycerol 3-phosphate (lysophosphatidic acid or LPA). Third, the enzyme 1-acyl-sn-glycerol-3-phosphate acyltransferase converts LPA into phosphatidic acid (PA or 1,2-diacyl-sn-glycerol 3-phosphate) by esterifying an acyl-group to the sn-2 position of the glycerol backbone. PA is then transferred to the inner mitochondrial membrane to continue cardiolipin synthesis. Fourth, magnesium-dependent phosphatidate cytidylyltransferase catalyzes the conversion of PA into CDP-diacylglycerol. Fifth, CDP-diacylglycerol--glycerol-3-phosphate 3-phosphatidyltransferase synthesizes phosphatidylglycerophosphate (PGP). Sixth, phosphatidylglycerophosphatase and protein-tyrosine phosphatase dephosphorylates PGP to form phosphatidylglycerol (PG). Last, cardiolipin synthase catalyzes the synthesis of cardiolipin by transferring a phosphatidyl group from a second CDP-diacylglycerol to PG. It requires a divalent metal cation cofactor. Newly synthesized cardiolipins undergo remodeling, a process carried out by the enzyme tafazzin. A mutated tafazzin gene disrupts this post-synthetic remodeling and causes Barth syndrome (BTHS), an X-linked human disease (PMID: 16973164). BTHS patients seem to lack acyl specificity and consequently, many potential cardiolipin species can exist (PMID: 16226238).

Steps:
1. NADH + Dihydroxyacetone phosphate + Hydrogen Ion => NAD + Glycerol 3-phosphate; catalysed by Glycerol-3-phosphate dehydrogenase [NAD(+)], cytoplasmic (GPD1)
2. Isotridecanoyl-CoA + Glycerol 3-phosphate => Coenzyme A + LPA(i-13:0/0:0); catalysed by Glycerol-3-phosphate acyltransferase 1, mitochondrial (GPAM)
3. LPA(i-13:0/0:0) + Anteisopentacosanoyl-CoA => Coenzyme A + PA(i-13:0/a-25:0); catalysed by 1-acyl-sn-glycerol-3-phosphate acyltransferase epsilon (AGPAT5)
4. Cytidine triphosphate + PA(i-13:0/a-25:0) => CDP-DG(i-13:0/a-25:0) + Pyrophosphate; catalysed by Phosphatidate cytidylyltransferase 2 (CDS2); EC 2.7.7.41
5. CDP-DG(i-13:0/a-25:0) + Glycerol 3-phosphate => Cytidine monophosphate + PGP(i-13:0/a-25:0); catalysed by CDP-diacylglycerol--glycerol-3-phosphate 3-phosphatidyltransferase, mitochondrial (PGS1); EC 2.7.8.5
6. Water + PGP(i-13:0/a-25:0) => PG(i-13:0/a-25:0) + Phosphate; catalysed by Phosphatidylglycerophosphatase and protein-tyrosine phosphatase 1 (PTPMT1)
7. CDP-DG(i-21:0/i-24:0) + PG(i-13:0/a-25:0) => Cytidine monophosphate + CL(i-13:0/a-25:0/i-21:0/i-24:0); catalysed by Cardiolipin synthase (CRLS1)

Linked pathways:
Glycolysis via Dihydroxyacetone phosphate

Proteins:
Phosphatidate cytidylyltransferase 2 (CDS2, O95674); Cardiolipin synthase (CRLS1, Q9UJA2); CDP-diacylglycerol--glycerol-3-phosphate 3-phosphatidyltransferase, mitochondrial (PGS1, Q32NB8); Glycerol-3-phosphate acyltransferase 1, mitochondrial (GPAM, Q9HCL2); Glycerol-3-phosphate dehydrogenase [NAD(+)], cytoplasmic (GPD1, P21695); Phosphatidylglycerophosphatase and protein-tyrosine phosphatase 1 (PTPMT1, Q8WUK0); 1-acyl-sn-glycerol-3-phosphate acyltransferase epsilon (AGPAT5, Q9NUQ2)

Metabolites:
Anteisopentacosanoyl-CoA; CDP-DG(i-13:0/a-25:0); CDP-DG(i-21:0/i-24:0); CL(i-13:0/a-25:0/i-21:0/i-24:0); Coenzyme A; Cytidine monophosphate; Cytidine triphosphate; Dihydroxyacetone phosphate; Glycerol 3-phosphate; Hydrogen Ion; Isotridecanoyl-CoA; LPA(i-13:0/0:0); NAD; NADH; PA(i-13:0/a-25:0); PG(i-13:0/a-25:0); PGP(i-13:0/a-25:0); Phosphate; Pyrophosphate; Water

References:
PMID 16678169, PMID 21173190, PMID 22409430, PMID 18238778, PMID 16460752, PMID 24549054, PMID 7772607, PMID 14702039, PMID 17974005